One subsystem of SRR9219969.asm1 (Gibbons-Lab/2021_microbiome_course_data), a genome-scale metabolic model of an organism or community that the file does not name: 4 reactions and 13 genes.
The model file names no subsystems; reactions are grouped by the subsystem or pathway that their identifiers have in BiGG, VMH, KEGG or MetaCyc, so a group may be only a fragment of its pathway.

1. Alcohol dehydrogenase  glycerol  NADP, EC 1.1.1.2, 1.1.1.21, 1.1.1.372, 1.1.1.72
   D-Glyceraldehyde + H+ + NADPH <=> Glycerol + NADP+  (cytosol)
   Genes: k141_135_32 or k141_144_55 or k141_154_44 or k141_167_129 or k141_174_60 or k141_36_42

2. Glycerol dehydratase, EC 4.2.1.30
   Glycerol => 3-Hydroxypropanal + H2O  (cytosol)
   Genes: k141_35_90 and k141_35_91 and k141_35_92

3. Dihydroxyacetone kinase, EC 2.7.1.29
   ATP + Dihydroxyacetone => ADP + Dihydroxyacetone phosphate + H+  (cytosol)
   Genes: k141_128_118 or k141_174_22

4. D-Glyceraldehyde dehydrogenase, EC 1.2.1.3
   D-Glyceraldehyde + H2O + NAD+ => (R)-Glycerate + 2 H+ + NADH  (cytosol)
   Genes: k141_144_54 or k141_56_18

Genes: k141_135_32, k141_144_55, k141_154_44, k141_167_129, k141_174_60, k141_36_42, k141_128_118, k141_174_22, k141_144_54, k141_56_18, k141_35_90, k141_35_91, k141_35_92

Subsystem: Glycerolipid metabolism